One subsystem of S. cerevisiae genome-scale model (GargoyleLizy/HPC_Python_parallel_subp), a genome-scale metabolic model of an organism or community that the file does not name: 9 reactions.

- 5-phospho-alpha-D-ribose 1-diphosphate + ATP → 1-(5-phospho-D-ribosyl)-ATP + diphosphate in the c. ATP phosphoribosyltransferase (EC 2.4.2.17), no gene assigned.
- 1-(5-phospho-D-ribosyl)-ATP → phosphoribosyl-AMP + diphosphate in the c. Phosphoribosyl-ATP pyrophosphohydrolase (EC 3.6.1.31), no gene assigned.
- phosphoribosyl-AMP → 1-(5-phospho-D-ribosyl)-5-[(5-phospho-D-ribosylamino)methylideneamino]imidazole-4-carboxamide in the c. Phosphoribosyl-AMP cyclohydrolase (EC 3.5.4.19), no gene assigned.
- 1-(5-phospho-D-ribosyl)-5-[(5-phospho-D-ribosylamino)methylideneamino]imidazole-4-carboxamide → 5-[(5-phospho-1-deoxy-D-ribulos-1-ylamino)methylideneamino]-1-(5-phospho-D-ribosyl)imidazole-4-carboxamide in the c. 1-(5-phosphoribosyl)-5-[(5-phosphoribosylamino)methylideneamino] imidazole-4-carboxamide isomerase (EC 5.3.1.16), no gene assigned.
- L-glutamine + 5-[(5-phospho-1-deoxy-D-ribulos-1-ylamino)methylideneamino]-1-(5-phospho-D-ribosyl)imidazole-4-carboxamide → 5-amino-1-(5-phospho-D-ribosyl)imidazole-4-carboxamide + D-erythro-1-(imidazol-4-yl)glycerol 3-phosphate + L-glutamate in the c. Imidazole glycerol phosphate synthase hisHF (EC 2.4.2.-), no gene assigned.
- D-erythro-1-(imidazol-4-yl)glycerol 3-phosphate → 3-(imidazol-4-yl)-2-oxopropyl phosphate in the c. Imidazoleglycerol-phosphate dehydratase (EC 4.2.1.19), no gene assigned.
- 3-(imidazol-4-yl)-2-oxopropyl phosphate + L-glutamate → 2-oxoglutarate + L-histidinol phosphate in the c. Histidinol-phosphate aminotransferase (EC 2.6.1.9), no gene assigned.
- L-histidinol phosphate → L-histidinol + phosphate in the c. Histidinol-phosphatase (EC 3.1.3.15), no gene assigned.
- L-histidinol + 2 NAD(+) → L-histidine + 2 NADH in the c. Histidinol dehydrogenase (EC 1.1.1.23), no gene assigned.

Subsystem: Histidine metabolism